Thiamine metabolism in Rhizobium loti (strain MAFF303099)
Subsystem of Path2Models BMID000000141609, a genome-scale metabolic model of Rhizobium loti (strain MAFF303099). It holds 10 reactions and 13 genes.
The model assigns no subsystems; reactions are grouped by the KEGG pathway of their KEGG reaction, so a group may be only a fragment of its pathway. Arrows are two-way because the pipeline did not curate directions.

1. glycine oxidase (MNXR17317_i), EC 1.4.3.19
   2-iminoacetate <-> glycine  (intracellular)
   Genes: mll5793

2. L-cysteine:[ThiI] sulfurtransferase (MNXR48815_i), EC 2.8.1.7
   L-cysteine zwitterion + [Enzyme]-cysteine <-> L-alanine zwitterion + [Enzyme]-S-sulfanylcysteine  (intracellular)
   Genes: mll5865 or mlr0015 or mlr0021

3. ATP:4-amino-2-methyl-5-phosphomethylpyrimidine phosphotransferase (MNXR55840_i), EC 2.7.4.7
   2-Methyl-4-amino-5-hydroxymethylpyrimidine diphosphate + ADP <-> ATP + 4-amino-2-methyl-5-phosphonatomethylpyrimidine(2-)  (intracellular)
   Genes: mll5788 or MetaCyc_GJ9L_4538_MONOMER

4. ATP:4-amino-5-hydroxymethyl-2-methylpyrimidine 5-phosphotransferase (MNXR2985_i), EC 2.7.1.49
   H(+) + ADP + 4-amino-2-methyl-5-phosphonatomethylpyrimidine(2-) <-> ATP + 4-amino-5-hydroxymethyl-2-methylpyrimidine  (intracellular)
   Genes: mll5788 or MetaCyc_GJ9L_4538_MONOMER

5. R03472 (MNXR15334_i)
   4-amino-5-hydroxymethyl-2-methylpyrimidine <-> 5-amino-1-(5-phosphonato-D-ribosyl)imidazol-3-ium  (intracellular)
   Genes: mll5795

6. 2-methyl-4-amino-5-hydroxymethylpyrimidine-diphosphate:4-methyl-5-(2-phosphoethyl)-thiazole 2-methyl-4-aminopyridine-5-methenyltransferase (MNXR55960_i), EC 2.5.1.3
   H(+) + 2-Methyl-4-amino-5-hydroxymethylpyrimidine diphosphate + 4-methyl-5-(2-phosphonatooxyethyl)thiazole(2-) <-> diphosphate(3-) + thiamine(1+) monophosphate(2-)  (intracellular)
   Genes: mll5789 or mlr3913 or MetaCyc_GJ9L_3059_MONOMER or MetaCyc_GJ9L_4539_MONOMER

7. ATP:thiamin-phosphate phosphotransferase (MNXR55959_i), EC 2.7.4.16
   ATP + thiamine(1+) monophosphate(2-) <-> ADP + Thiamine diphosphate  (intracellular)

8. 1-Deoxy-D-xylulose-5-phosphate pyruvate-lyase (carboxylating) (MNXR1819_i), EC 2.2.1.7
   H(+) + pyruvate + D-glyceraldehyde 3-phosphate <-> CO(2) + 1-deoxy-D-xylulose 5-phosphate(2-)  (intracellular)
   Genes: mlr7474 or MetaCyc_GJ9L_5935_MONOMER

9. 2-(2-carboxy-4-methylthiazol-5-yl)ethyl phosphate isomerase (MNXR19154_i), EC 5.3.99.10
   2-(2-carboxy-4-methylthiazol-5-yl)ethyl phosphate <-> (R,Z)- 2-(2-carboxy-4-methylthiazol-5(2H)-ylidene)ethyl phosphate  (intracellular)

10. ATP:4-methyl-5-(2-hydroxyethyl)-thiazole 2-phosphotransferase (MNXR2946_i), EC 2.7.1.50
   H(+) + ADP + 4-methyl-5-(2-phosphonatooxyethyl)thiazole(2-) <-> ATP + 5-(2-hydroxyethyl)-4-methylthiazole  (intracellular)
   Genes: MetaCyc_GJ9L_4539_MONOMER